# De Novo Triacylglycerol Biosynthesis TG(14:1(9Z)/15:0/16:0) (SMP0088379, PW089398)

Organism: Rattus norvegicus
Category: Metabolite Pathway / Metabolic

## Description
A triglyceride (TG, triacylglycerol, TAG, or triacylglyceride) is an ester derived from glycerol and three fatty acids. Triglycerides are the main constituents of body fat in humans and other animals, as well as vegetable fat. They are also present in the blood to enable the bidirectional transference of adipose fat and blood glucose from the liver, and are a major component of human skin oils (Wikipedia). De novo biosynthesis of triglycerides is also known as the phosphatidic acid pathway, and it is mainly associated with the liver and adipose tissue. All membrane-localized enzymes are coloured dark green in the image. First, dihydroxyacetone phosphate (or glycerone phosphate) from glycolysis is used by the cytosolic enzyme glycerol-3-phosphate dehydrogenase [NAD(+)] to synthesize sn-glycerol 3-phosphate. Second, the mitochondrial outer membrane enzyme glycerol-3-phosphate acyltransferase esterifies an acyl-group to the sn-1 position of sn-glycerol 3-phosphate to form 1-acyl-sn-glycerol 3-phosphate (lysophosphatidic acid or LPA). The next three steps are localized to the endoplasmic reticulum membrane. The enzyme 1-acyl-sn-glycerol-3-phosphate acyltransferase converts LPA into phosphatidic acid (1,2-diacyl-sn-glycerol 3-phosphate) by esterifying an acyl-group to the sn-2 position of the glycerol backbone. Next, magnesium-dependent phosphatidate phosphatase catalyzes the conversion of phosphatidic acid into diacylglycerol. Last, the enzyme diacylglycerol O-acyltransferase synthesizes triacylglycerol from diacylglycerol and a fatty acyl-CoA.

## Proteins
Glycerol-3-phosphate dehydrogenase [NAD(+)] (Gpd1l, D3ZAP9); Glycerol-3-phosphate acyltransferase 2, mitochondrial (Gpat2, D3ZI76); 1-acylglycerol-3-phosphate O-acyltransferase 1; Lipin 2; Diacylglycerol O-acyltransferase 1 (Dgat1, Q9ERM3)

## Metabolites
Coenzyme A; DG(14:1(9Z)/15:0/0:0); Dihydroxyacetone phosphate; Glycerol 3-phosphate; Hydrogen Ion; LPA(14:1(9Z)/0:0); Myristoleoyl-CoA; NAD; NADH; PA(14:1(9Z)/15:0); Palmityl-CoA; Pentadecanoyl-CoA; Phosphate; TG(14:1(9Z)/15:0/16:0); Water

## Steps
1. NADH + Dihydroxyacetone phosphate + Hydrogen Ion => NAD + Glycerol 3-phosphate; catalysed by Glycerol-3-phosphate dehydrogenase [NAD(+)], cytoplasmic (Gpd1l)
2. Myristoleoyl-CoA + Glycerol 3-phosphate => Coenzyme A + LPA(14:1(9Z)/0:0); catalysed by Glycerol-3-phosphate acyltransferase 2, mitochondrial (Gpat2)
3. Transport: LPA(14:1(9Z)/0:0) [Mitochondrial Outer Membrane] => LPA(14:1(9Z)/0:0) [Endoplasmic Reticulum Membrane]
4. Pentadecanoyl-CoA + LPA(14:1(9Z)/0:0) => Coenzyme A + PA(14:1(9Z)/15:0); catalysed by 1-acylglycerol-3-phosphate O-acyltransferase 1
5. Water + PA(14:1(9Z)/15:0) => DG(14:1(9Z)/15:0/0:0) + Phosphate; catalysed by Lipin 2
6. Palmityl-CoA + DG(14:1(9Z)/15:0/0:0) => Coenzyme A + TG(14:1(9Z)/15:0/16:0); catalysed by Diacylglycerol O-acyltransferase (Dgat1)

## Linked pathways
Glycolysis via Dihydroxyacetone phosphate

## References
PMID 15057822, PMID 22673903